One subsystem of 1249656.3 (emmamglass/PATHGENN), a genome-scale metabolic model of Ehrlichia chaffeensis str. Wakulla: 4 reactions and 4 genes.
The model file names no subsystems; reactions are grouped by the subsystem or pathway that their identifiers have in BiGG, VMH, KEGG or MetaCyc, so a group may be only a fragment of its pathway.
Identifiers like dex:HWD60_13890 are KEGG genes, often of other species, which seem to stand in for this genome's matching genes.

1. 2,3-Dehydroadipyl-Coa Hydratase, EC 4.2.1.17
   (3S)-3-Hydroxyadipyl-CoA <-> 5-Carboxy-2-pentenoyl-CoA + H2O  (cytosol)
   Genes: dex:HWD60_13890

2. Phenylalanine Transaminase, EC 2.6.1.1, 2.6.1.5, 2.6.1.57
   Phenylpyruvate + L-Glutamate <-> L-Phenylalanine + 2-Oxoglutarate  (cytosol)
   Genes: echw:ECHWAK_0400

3. 2-phenylacetamide amidohydrolase, EC 3.5.1.4
   2-Phenylacetamide + H2O + H+ <-> PACT + NH3  (cytosol)
   Genes: lagg:B0E33_10030

4. Caffeoyl-CoA O-methyltransferase, EC 2.1.1.104
   Caffeoyl-CoA + S-Adenosyl-L-methionine <-> Feruloyl-CoA + S-Adenosyl-homocysteine + H+  (cytosol)
   Genes: glj:GKIL_3369

Genes: dex:HWD60_13890, echw:ECHWAK_0400, lagg:B0E33_10030, glj:GKIL_3369

Subsystem: Phenylalanine metabolism